Cardiolipin Biosynthesis CL(a-13:0/i-20:0/a-17:0/i-16:0)[rac] (SMP0526736)

Organism: Mus musculus
Category: Metabolite Pathway / Metabolic

Summary
Cardiolipin (CL) is an important component of the inner mitochondrial membrane where it constitutes about 20% of the total lipid composition. It is essential for the optimal function of numerous enzymes that are involved in mitochondrial energy metabolism (Wikipedia). Cardiolipin biosynthesis occurs mainly in the mitochondria, but there also exists an alternative synthesis route for CDP-diacylglycerol that takes place in the endoplasmic reticulum. This second route may supplement this pathway. All membrane-localized enzymes are coloured dark green in the image. First, dihydroxyacetone phosphate (or glycerone phosphate) from glycolysis is used by the cytosolic enzyme glycerol-3-phosphate dehydrogenase [NAD(+)] to synthesize sn-glycerol 3-phosphate. Second, the mitochondrial outer membrane enzyme glycerol-3-phosphate acyltransferase esterifies an acyl-group to the sn-1 position of sn-glycerol 3-phosphate to form 1-acyl-sn-glycerol 3-phosphate (lysophosphatidic acid or LPA). Third, the enzyme 1-acyl-sn-glycerol-3-phosphate acyltransferase converts LPA into phosphatidic acid (PA or 1,2-diacyl-sn-glycerol 3-phosphate) by esterifying an acyl-group to the sn-2 position of the glycerol backbone. PA is then transferred to the inner mitochondrial membrane to continue cardiolipin synthesis. Fourth, magnesium-dependent phosphatidate cytidylyltransferase catalyzes the conversion of PA into CDP-diacylglycerol. Fifth, CDP-diacylglycerol--glycerol-3-phosphate 3-phosphatidyltransferase synthesizes phosphatidylglycerophosphate (PGP). Sixth, phosphatidylglycerophosphatase and protein-tyrosine phosphatase dephosphorylates PGP to form phosphatidylglycerol (PG). Last, cardiolipin synthase catalyzes the synthesis of cardiolipin by transferring a phosphatidyl group from a second CDP-diacylglycerol to PG. It requires a divalent metal cation cofactor.

Proteins
Glycerol-3-phosphate dehydrogenase [NAD(+)], cytoplasmic (Gpd1, P13707); Glycerol-3-phosphate dehydrogenase [NAD(+)], cytoplasmic (Gpd1, Q5DTS5); 1-Acyl-sn-glycerol-3-phosphate acyltransferase epsilon (Agpat5, Q9D1E8); 1-acyl-sn-glycerol-3-phosphate acyltransferase epsilon (Agpat5, Q8CGN6); Phosphatidate cytidylyltransferase 2 (Cds2, Q99L43); Phosphatidate cytidylyltransferase 2 (Cds2, Q6NSU1); CDP-diacylglycerol--glycerol-3-phosphate 3-phosphatidyltransferase, mitochondrial (Pgs1, Q8BHF7); CDP-diacylglycerol--glycerol-3-phosphate 3-phosphatidyltransferase, mitochondrial (Pgs1, Q8R4R7); Phosphatidylglycerophosphatase and protein-tyrosine phosphatase 1 (Ptpmt1, Q66GT5); Phosphatidylglycerophosphatase and protein-tyrosine phosphatase 1 (Ptpmt1, Q9D622); Glycerol-3-phosphate acyltransferase; Cardiolipin synthase

Genes in the diagram
Gpam, Crls1

Metabolites
Anteisotridecanoyl-CoA; CDP-DG(a-13:0/i-20:0); CDP-DG(a-17:0/i-16:0); Coenzyme A; Cytidine monophosphate; Cytidine triphosphate; Dihydroxyacetone phosphate; Glycerol 3-phosphate; Hydrogen Ion; Isoeicosanoyl-CoA; LysoPA(a-13:0/0:0); NAD; NADH; PA(a-13:0/i-20:0); PG(16:0/16:0); PGP(a-13:0/i-20:0); Phosphate; Pyrophosphate; Water

Reactions among these elements
1. Dihydroxyacetone phosphate + NADH => Glycerol 3-phosphate + NAD; catalyst: Glycerol-3-phosphate dehydrogenase [NAD(+)], cytoplasmic (Gpd1)
2. Anteisotridecanoyl-CoA + Glycerol 3-phosphate => Coenzyme A + LysoPA(a-13:0/0:0); catalyst: Glycerol-3-phosphate acyltransferase
3. LysoPA(a-13:0/0:0) + Isoeicosanoyl-CoA => PA(a-13:0/i-20:0) + Coenzyme A; catalyst: 1-Acyl-sn-glycerol-3-phosphate acyltransferase epsilon
4. Cytidine triphosphate + PA(a-13:0/i-20:0) => Pyrophosphate + CDP-DG(a-13:0/i-20:0); catalyst: Phosphatidate cytidylyltransferase 2
5. CDP-DG(a-13:0/i-20:0) + Glycerol 3-phosphate => PGP(a-13:0/i-20:0) + Cytidine monophosphate; catalyst: CDP-diacylglycerol--glycerol-3-phosphate 3-phosphatidyltransferase, mitochondrial

References
PMID 3027100, PMID 3755721, PMID 3015943, PMID 1721057, PMID 16682971, PMID 16141072